One subsystem of Path2Models BMID000000140247, a genome-scale metabolic model of Pseudomonas aeruginosa (strain UCBPP-PA14): 3 reactions and 5 genes.
The model assigns no subsystems; reactions are grouped by the KEGG pathway of their KEGG reaction, so a group may be only a fragment of its pathway. Arrows are two-way because the pipeline did not curate directions.

1. ATP:D-glucose 6-phosphotransferase, EC 2.7.1.1, 2.7.1.2
   H(+) + beta-D-glucose 6-phosphate(2-) + ADP <-> ATP + D-glucopyranose  (intracellular)
   Genes: PA14_22930

2. FMNH2:NADP+ oxidoreductase, EC 1.5.1.-, 1.5.1.29, 1.5.1.38, 1.5.1.39
   2 H(+) + flavin mononucleotide + NADPH <-> FMNH2 + NADP(+)  (intracellular)
   Genes: PA14_19530 or PA14_34180 or MetaCyc_GI5K_1565_MONOMER or MetaCyc_GI5K_2772_MONOMER

3. FMNH2:NAD+ oxidoreductase, EC 1.5.1.-, 1.5.1.29, 1.5.1.39, 1.5.1.41, 1.5.1.42
   2 H(+) + NADH(2-) + flavin mononucleotide <-> FMNH2 + NAD(+)  (intracellular)
   Genes: PA14_19530 or PA14_34180

Genes: PA14_22930, PA14_19530, PA14_34180, MetaCyc_GI5K_1565_MONOMER, MetaCyc_GI5K_2772_MONOMER

Subsystem: Butirosin and neomycin biosynthesis